Transport, periplasmatic in Escherichia coli EC1849 (part 5 of 5)
Subsystem of AGORA2 Escherichia coli EC1849, a genome-scale metabolic model of Escherichia coli EC1849, version 2.01. It holds 1139 reactions.

924. SKF 104557  (N-Despropyl Ropinirole) diffusion extracellular to periplasm
   SKF 104557 (N-Despropyl Ropinirole) [extracellular space] <-> SKF 104557 (N-Despropyl Ropinirole) [periplasm]

925. SKF 96990 Glucuronide diffusion extracellular to periplasm
   SKF 96990 Glucuronide [extracellular space] <-> SKF 96990 Glucuronide [periplasm]

926. Glucuronate transport in via proton symport SKF 96990 Glucuronide, periplasmatic
   H+ [periplasm] + SKF 96990 Glucuronide [periplasm] -> H+ [cytosol] + SKF 96990 Glucuronide [cytosol]

927. beta-glucuronidase reaction product export SKF 96990, periplasmatic
   SKF 96990 [cytosol] -> SKF 96990 [periplasm]

928. SKF 96990 diffusion extracellular to periplasm
   SKF 96990 [extracellular space] <-> SKF 96990 [periplasm]

929. SKF 89124 Glucuronide diffusion extracellular to periplasm
   SKF 89124 Glucuronide [extracellular space] <-> SKF 89124 Glucuronide [periplasm]

930. Glucuronate transport in via proton symport SKF 89124 Glucuronide, periplasmatic
   H+ [periplasm] + SKF 89124 Glucuronide [periplasm] -> H+ [cytosol] + SKF 89124 Glucuronide [cytosol]

931. beta-glucuronidase reaction product export Hydroxy Ropinirole, periplasmatic
   Hydroxy Ropinirole [cytosol] -> Hydroxy Ropinirole [periplasm]

932. Hydroxy Ropinirole diffusion extracellular to periplasm
   Hydroxy Ropinirole [extracellular space] <-> Hydroxy Ropinirole [periplasm]

933. rosuvastatin-glucuronide diffusion extracellular to periplasm
   rosuvastatin-glucuronide [extracellular space] <-> rosuvastatin-glucuronide [periplasm]

934. Glucuronate transport in via proton symport rosuvastatin-glucuronide, periplasmatic
   H+ [periplasm] + rosuvastatin-glucuronide [periplasm] -> H+ [cytosol] + rosuvastatin-glucuronide [cytosol]

935. beta-glucuronidase reaction product export rosuvastatin, periplasmatic
   rosuvastatin [cytosol] -> rosuvastatin [periplasm]

936. rosuvastatin diffusion extracellular to periplasm
   rosuvastatin [extracellular space] <-> rosuvastatin [periplasm]

937. R-6-Hydroxywarfarin Glucuronate diffusion extracellular to periplasm
   R-6-Hydroxywarfarin Glucuronate [extracellular space] <-> R-6-Hydroxywarfarin Glucuronate [periplasm]

938. Glucuronate transport in via proton symport R-6-Hydroxywarfarin Glucuronate, periplasmatic
   R-6-Hydroxywarfarin Glucuronate [periplasm] + H+ [periplasm] -> R-6-Hydroxywarfarin Glucuronate [cytosol] + H+ [cytosol]

939. beta-glucuronidase reaction product export R-6-Hydroxywarfarin, periplasmatic
   R-6-Hydroxywarfarin [cytosol] -> R-6-Hydroxywarfarin [periplasm]

940. R-6-Hydroxywarfarin diffusion extracellular to periplasm
   R-6-Hydroxywarfarin [extracellular space] <-> R-6-Hydroxywarfarin [periplasm]

941. R-7-Hydroxy Warfarin Glucuronate diffusion extracellular to periplasm
   R-7-Hydroxy Warfarin Glucuronate [extracellular space] <-> R-7-Hydroxy Warfarin Glucuronate [periplasm]

942. Glucuronate transport in via proton symport R-7-Hydroxy Warfarin Glucuronate, periplasmatic
   R-7-Hydroxy Warfarin Glucuronate [periplasm] + H+ [periplasm] -> R-7-Hydroxy Warfarin Glucuronate [cytosol] + H+ [cytosol]

943. beta-glucuronidase reaction product export R-7-Hydroxywarfarin, periplasmatic
   R-7-Hydroxywarfarin [cytosol] -> R-7-Hydroxywarfarin [periplasm]

944. R-7-Hydroxywarfarin diffusion extracellular to periplasm
   R-7-Hydroxywarfarin [extracellular space] <-> R-7-Hydroxywarfarin [periplasm]

945. R-8-Hydroxywarfarin Glucuronate diffusion extracellular to periplasm
   R-8-Hydroxywarfarin Glucuronate [extracellular space] <-> R-8-Hydroxywarfarin Glucuronate [periplasm]

946. Glucuronate transport in via proton symport R-8-Hydroxywarfarin Glucuronate, periplasmatic
   R-8-Hydroxywarfarin Glucuronate [periplasm] + H+ [periplasm] -> R-8-Hydroxywarfarin Glucuronate [cytosol] + H+ [cytosol]

947. beta-glucuronidase reaction product export R-8-Hydroxywarfarin, periplasmatic
   R-8-Hydroxywarfarin [cytosol] -> R-8-Hydroxywarfarin [periplasm]

948. R-8-Hydroxywarfarin diffusion extracellular to periplasm
   R-8-Hydroxywarfarin [extracellular space] <-> R-8-Hydroxywarfarin [periplasm]

949. Salicin diffusion extracellular to periplasm
   Salicin [extracellular space] <-> Salicin [periplasm]

950. salicin transport via PEP:Pyr PTS, periplasmatic
   Phosphoenolpyruvate [cytosol] + Salicin [periplasm] -> Pyruvate [cytosol] + Salicin 6-phosphate [cytosol]

951. D-glucitol diffusion extracellular to periplasm
   D-glucitol [extracellular space] <-> D-glucitol [periplasm]

952. D sorbitol transport via PEPPyr PTS, periplasmatic
   Phosphoenolpyruvate [cytosol] + D-glucitol [periplasm] -> Pyruvate [cytosol] + D-Sorbitol 6-phosphate [cytosol]

953. beta-glucuronidase reaction product export Sb-611855 (Intermediate Of M3), periplasmatic
   Sb-611855 (Intermediate Of M3) [cytosol] -> Sb-611855 (Intermediate Of M3) [periplasm]

954. Sb-611855 (Intermediate Of M3) diffusion extracellular to periplasm
   Sb-611855 (Intermediate Of M3) [extracellular space] <-> Sb-611855 (Intermediate Of M3) [periplasm]

955. beta-glucuronidase reaction product export Sb_Y (Intermediate Of M4), periplasmatic
   Sb_Y (Intermediate Of M4) [cytosol] -> Sb_Y (Intermediate Of M4) [periplasm]

956. Sb_Y (Intermediate Of M4) diffusion extracellular to periplasm
   Sb_Y (Intermediate Of M4) [extracellular space] <-> Sb_Y (Intermediate Of M4) [periplasm]

957. SCH 488128 diffusion extracellular to periplasm
   SCH 488128 [extracellular space] <-> SCH 488128 [periplasm]

958. Glucuronate transport in via proton symport SCH 488128, periplasmatic
   H+ [periplasm] + SCH 488128 [periplasm] -> H+ [cytosol] + SCH 488128 [cytosol]

959. SCH 57871 Glucuronide diffusion extracellular to periplasm
   SCH 57871 Glucuronide [extracellular space] <-> SCH 57871 Glucuronide [periplasm]

960. Glucuronate transport in via proton symport SCH 57871 Glucuronide, periplasmatic
   H+ [periplasm] + SCH 57871 Glucuronide [periplasm] -> H+ [cytosol] + SCH 57871 Glucuronide [cytosol]

961. beta-glucuronidase reaction product export SCH 57871, periplasmatic
   SCH 57871 [cytosol] -> SCH 57871 [periplasm]

962. SCH 57871 diffusion extracellular to periplasm
   SCH 57871 [extracellular space] <-> SCH 57871 [periplasm]

963. selenite diffusion extracellular to periplasm
   selenite [extracellular space] <-> selenite [periplasm]

964. selenate diffusion extracellular to periplasm
   selenate [extracellular space] <-> selenate [periplasm]

965. D-serine diffusion extracellular to periplasm
   D-serine [extracellular space] <-> D-serine [periplasm]

966. d_Serine transport via proton symport, periplasmatic
   H+ [periplasm] + D-serine [periplasm] <-> H+ [cytosol] + D-serine [cytosol]

967. L-serine diffusion extracellular to periplasm
   L-serine [extracellular space] <-> L-serine [periplasm]

968. Major Facilitator (Mfs) Tcdb:2.A.18.8.1, periplasmatic
   H+ [periplasm] + L-serine [periplasm] -> H+ [cytosol] + L-serine [cytosol]

969. Major Facilitator (Mfs) Tcdb:2.A.1.44.1, periplasmatic
   L-serine [periplasm] <-> L-serine [cytosol]

970. Nw 1689 Acyl Glucuronide diffusion extracellular to periplasm
   Nw 1689 Acyl Glucuronide [extracellular space] <-> Nw 1689 Acyl Glucuronide [periplasm]

971. Glucuronate transport in via proton symport Nw 1689 Acyl Glucuronide, periplasmatic
   H+ [periplasm] + Nw 1689 Acyl Glucuronide [periplasm] -> H+ [cytosol] + Nw 1689 Acyl Glucuronide [cytosol]

972. beta-glucuronidase reaction product export Nw 1689 (N-Dealkylated Safinamide), periplasmatic
   Nw 1689 (N-Dealkylated Safinamide) [cytosol] -> Nw 1689 (N-Dealkylated Safinamide) [periplasm]

973. Nw 1689 (N-Dealkylated Safinamide) diffusion extracellular to periplasm
   Nw 1689 (N-Dealkylated Safinamide) [extracellular space] <-> Nw 1689 (N-Dealkylated Safinamide) [periplasm]

974. Sulfathiazole Glucuronide diffusion extracellular to periplasm
   Sulfathiazole Glucuronide [extracellular space] <-> Sulfathiazole Glucuronide [periplasm]

975. Glucuronate transport in via proton symport Sulfathiazole Glucuronide, periplasmatic
   H+ [periplasm] + Sulfathiazole Glucuronide [periplasm] -> H+ [cytosol] + Sulfathiazole Glucuronide [cytosol]

976. beta-glucuronidase reaction product export Sulfathiazole, periplasmatic
   Sulfathiazole [cytosol] -> Sulfathiazole [periplasm]

977. Sulfathiazole diffusion extracellular to periplasm
   Sulfathiazole [extracellular space] <-> Sulfathiazole [periplasm]

978. Siroheme diffusion extracellular to periplasm
   Siroheme [extracellular space] <-> Siroheme [periplasm]

979. Siroheme transport via ABC system, periplasmatic
   ATP [cytosol] + H2O [cytosol] + Siroheme [periplasm] -> ADP [cytosol] + H+ [cytosol] + phosphate [cytosol] + Siroheme [cytosol]

980. simvastatin-acyl-glucuronide diffusion extracellular to periplasm
   simvastatin-acyl-glucuronide [extracellular space] <-> simvastatin-acyl-glucuronide [periplasm]

981. Glucuronate transport in via proton symport simvastatin-acyl-glucuronide, periplasmatic
   H+ [periplasm] + simvastatin-acyl-glucuronide [periplasm] -> H+ [cytosol] + simvastatin-acyl-glucuronide [cytosol]

982. 2-Sulfamoylacetylphenol Glucuronide diffusion extracellular to periplasm
   2-Sulfamoylacetylphenol Glucuronide [extracellular space] <-> 2-Sulfamoylacetylphenol Glucuronide [periplasm]

983. Glucuronate transport in via proton symport 2-Sulfamoylacetylphenol Glucuronide, periplasmatic
   H+ [periplasm] + 2-Sulfamoylacetylphenol Glucuronide [periplasm] -> H+ [cytosol] + 2-Sulfamoylacetylphenol Glucuronide [cytosol]

984. beta-glucuronidase reaction product export 2-Sulfamoylacetylphenol, periplasmatic
   2-Sulfamoylacetylphenol [cytosol] -> 2-Sulfamoylacetylphenol [periplasm]

985. 2-Sulfamoylacetylphenol diffusion extracellular to periplasm
   2-Sulfamoylacetylphenol [extracellular space] <-> 2-Sulfamoylacetylphenol [periplasm]

986. beta-glucuronidase reaction product export simvastatin dihydroxy acid form, periplasmatic
   simvastatin dihydroxy acid form [cytosol] -> simvastatin dihydroxy acid form [periplasm]

987. simvastatin dihydroxy acid form diffusion extracellular to periplasm
   simvastatin dihydroxy acid form [extracellular space] <-> simvastatin dihydroxy acid form [periplasm]

988. SN38 glucuronide diffusion extracellular to periplasm
   SN38 glucuronide [extracellular space] <-> SN38 glucuronide [periplasm]

989. Glucuronate transport in via proton symport SN38 glucuronide, periplasmatic
   H+ [periplasm] + SN38 glucuronide [periplasm] -> H+ [cytosol] + SN38 glucuronide [cytosol]

990. beta-glucuronidase reaction product export SN-38 (active metabolite of irinotecan), periplasmatic
   SN-38 [cytosol] -> SN-38 [periplasm]

991. SN-38 diffusion extracellular to periplasm
   SN-38 [extracellular space] <-> SN-38 [periplasm]

992. sulfate diffusion extracellular to periplasm
   sulfate [extracellular space] <-> sulfate [periplasm]

993. sulfate transport in via proton symport, periplasmatic
   H+ [periplasm] + sulfate [periplasm] <-> H+ [cytosol] + sulfate [cytosol]

994. sulfate transport via ABC system, periplasmatic, EC 3.6.3.25
   ATP [cytosol] + H2O [cytosol] + sulfate [periplasm] -> ADP [cytosol] + H+ [cytosol] + phosphate [cytosol] + sulfate [cytosol]

995. Spermidine diffusion extracellular to periplasm
   Spermidine [extracellular space] <-> Spermidine [periplasm]

996. spermidine transport via ABC system, periplasmatic, EC 3.6.3.31
   ATP [cytosol] + H2O [cytosol] + Spermidine [periplasm] -> ADP [cytosol] + H+ [cytosol] + phosphate [cytosol] + Spermidine [cytosol]

997. Sulfinpyrazone Glucuronide diffusion extracellular to periplasm
   Sulfinpyrazone Glucuronide [extracellular space] <-> Sulfinpyrazone Glucuronide [periplasm]

998. Glucuronate transport in via proton symport Sulfinpyrazone Glucuronide, periplasmatic
   H+ [periplasm] + Sulfinpyrazone Glucuronide [periplasm] -> H+ [cytosol] + Sulfinpyrazone Glucuronide [cytosol]

999. Sulfinpyrazone Sulfone Glucuronide diffusion extracellular to periplasm
   Sulfinpyrazone Sulfone Glucuronide [extracellular space] <-> Sulfinpyrazone Sulfone Glucuronide [periplasm]

1000. Glucuronate transport in via proton symport Sulfinpyrazone Sulfone Glucuronide, periplasmatic
   H+ [periplasm] + Sulfinpyrazone Sulfone Glucuronide [periplasm] -> H+ [cytosol] + Sulfinpyrazone Sulfone Glucuronide [cytosol]

1001. beta-glucuronidase reaction product export Sulfinpyrazone Sulfone, periplasmatic
   Sulfinpyrazone Sulfone [cytosol] -> Sulfinpyrazone Sulfone [periplasm]

1002. Sulfinpyrazone Sulfone diffusion extracellular to periplasm
   Sulfinpyrazone Sulfone [extracellular space] <-> Sulfinpyrazone Sulfone [periplasm]

1003. beta-glucuronidase reaction product export Sulfinpyrazone, periplasmatic
   Sulfinpyrazone [cytosol] -> Sulfinpyrazone [periplasm]

1004. Sulfinpyrazone diffusion extracellular to periplasm
   Sulfinpyrazone [extracellular space] <-> Sulfinpyrazone [periplasm]

1005. Sitagliptin M3 (Ether Glucuronide Conjugate Of A Hydroxylated Derivative) diffusion extracellular to periplasm
   Sitagliptin M3 (Ether Glucuronide Conjugate Of A Hydroxylated Derivative) [extracellular space] <-> Sitagliptin M3 (Ether Glucuronide Conjugate Of A Hydroxylated Derivative) [periplasm]

1006. Glucuronate transport in via proton symport Sitagliptin M3 (Ether Glucuronide Conjugate Of A Hydroxylated Derivative), periplasm... <Preview truncated at 128 characters>
   H+ [periplasm] + Sitagliptin M3 (Ether Glucuronide Conjugate Of A Hydroxylated Derivative) [periplasm] -> H+ [cytosol] + Sitagliptin M3 (Ether Glucuronide Conjugate Of A Hydroxylated Derivative) [cytosol]

1007. Sitagliptin M4 (N-Carbomyl Glucuronide Conjugate) diffusion extracellular to periplasm
   Sitagliptin M4 (N-Carbomyl Glucuronide Conjugate) [extracellular space] <-> Sitagliptin M4 (N-Carbomyl Glucuronide Conjugate) [periplasm]

1008. Glucuronate transport in via proton symport Sitagliptin M4 (N-Carbomyl Glucuronide Conjugate), periplasmatic
   H+ [periplasm] + Sitagliptin M4 (N-Carbomyl Glucuronide Conjugate) [periplasm] -> H+ [cytosol] + Sitagliptin M4 (N-Carbomyl Glucuronide Conjugate) [cytosol]

1009. beta-glucuronidase reaction product export Sitagliptin, periplasmatic
   Sitagliptin [cytosol] -> Sitagliptin [periplasm]

1010. Sitagliptin diffusion extracellular to periplasm
   Sitagliptin [extracellular space] <-> Sitagliptin [periplasm]

1011. Sucrose diffusion extracellular to periplasm
   Sucrose [extracellular space] <-> Sucrose [periplasm]

1012. sucrose transport via PEP:Pyr PTS, periplasmatic
   Phosphoenolpyruvate [cytosol] + Sucrose [periplasm] -> Pyruvate [cytosol] + Sucrose 6-phosphate [cytosol]

1013. sulfoacetate diffusion extracellular to periplasm
   sulfoacetate [extracellular space] <-> sulfoacetate [periplasm]

1014. sulfoacetate transport via ABC system, periplasmatic
   ATP [cytosol] + H2O [cytosol] + sulfoacetate [periplasm] -> ADP [cytosol] + H+ [cytosol] + phosphate [cytosol] + sulfoacetate [cytosol]

1015. S-4-Hydroxywarfarin Glucuronate diffusion extracellular to periplasm
   S-4-Hydroxywarfarin Glucuronate [extracellular space] <-> S-4-Hydroxywarfarin Glucuronate [periplasm]

1016. Glucuronate transport in via proton symport S-4-Hydroxywarfarin Glucuronate, periplasmatic
   S-4-Hydroxywarfarin Glucuronate [periplasm] + H+ [periplasm] -> S-4-Hydroxywarfarin Glucuronate [cytosol] + H+ [cytosol]

1017. beta-glucuronidase reaction product export S-4-Hydroxywarfarin, periplasmatic
   S-4-Hydroxywarfarin [cytosol] -> S-4-Hydroxywarfarin [periplasm]

1018. S-4-Hydroxywarfarin diffusion extracellular to periplasm
   S-4-Hydroxywarfarin [extracellular space] <-> S-4-Hydroxywarfarin [periplasm]

1019. S-6-Hydroxywarfarin Glucuronate diffusion extracellular to periplasm
   S-6-Hydroxywarfarin Glucuronate [extracellular space] <-> S-6-Hydroxywarfarin Glucuronate [periplasm]

1020. Glucuronate transport in via proton symport S-6-Hydroxywarfarin Glucuronate, periplasmatic
   S-6-Hydroxywarfarin Glucuronate [periplasm] + H+ [periplasm] -> S-6-Hydroxywarfarin Glucuronate [cytosol] + H+ [cytosol]

1021. beta-glucuronidase reaction product export S-6-Hydroxywarfarin, periplasmatic
   S-6-Hydroxywarfarin [cytosol] -> S-6-Hydroxywarfarin [periplasm]

1022. S-6-Hydroxywarfarin diffusion extracellular to periplasm
   S-6-Hydroxywarfarin [extracellular space] <-> S-6-Hydroxywarfarin [periplasm]

1023. D-Tagaturonate diffusion extracellular to periplasm
   D-Tagaturonate [extracellular space] <-> D-Tagaturonate [periplasm]

1024. D-Tagaturonate transport via ABC system, periplasmatic
   ATP [cytosol] + H2O [cytosol] + D-Tagaturonate [periplasm] -> ADP [cytosol] + H+ [cytosol] + phosphate [cytosol] + D-Tagaturonate [cytosol]

1025. N-(2-Methyl-3-Chlorophenyl)-Anthranilic Acid diffusion extracellular to periplasm
   N-(2-Methyl-3-Chlorophenyl)-Anthranilic Acid [extracellular space] <-> N-(2-Methyl-3-Chlorophenyl)-Anthranilic Acid [periplasm]

1026. Glucuronate transport in via proton symport N-(2-Methyl-3-Chlorophenyl)-Anthranilic Acid, periplasmatic
   H+ [periplasm] + N-(2-Methyl-3-Chlorophenyl)-Anthranilic Acid [periplasm] -> H+ [cytosol] + N-(2-Methyl-3-Chlorophenyl)-Anthranilic Acid [cytosol]

1027. Taurine diffusion extracellular to periplasm
   Taurine [extracellular space] <-> Taurine [periplasm]

1028. taurine transport via ABC system, periplasmatic, EC 3.6.3.36
   ATP [cytosol] + H2O [cytosol] + Taurine [periplasm] -> ADP [cytosol] + H+ [cytosol] + phosphate [cytosol] + Taurine [cytosol]

1029. Taurocholate diffusion extracellular to periplasm
   taurocholate [extracellular space] <-> taurocholate [periplasm]

1030. taurochenodeoxycholate diffusion extracellular to periplasm
   taurochenodeoxycholate [extracellular space] <-> taurochenodeoxycholate [periplasm]

1031. Taurodeoxycholic acid diffusion extracellular to periplasm
   Taurodeoxycholic acid [extracellular space] <-> Taurodeoxycholic acid [periplasm]

1032. Troglitazone Glucuronide diffusion extracellular to periplasm
   Troglitazone Glucuronide [extracellular space] <-> Troglitazone Glucuronide [periplasm]

1033. Glucuronate transport in via proton symport Troglitazone Glucuronide, periplasmatic
   H+ [periplasm] + Troglitazone Glucuronide [periplasm] -> H+ [cytosol] + Troglitazone Glucuronide [cytosol]

1034. beta-glucuronidase reaction product export Troglitazone, periplasmatic
   Troglitazone [cytosol] -> Troglitazone [periplasm]

1035. Troglitazone diffusion extracellular to periplasm
   Troglitazone [extracellular space] <-> Troglitazone [periplasm]

1036. Tetrahydrofolate secretion, periplasmatic
   5,6,7,8-Tetrahydrofolate [cytosol] -> 5,6,7,8-Tetrahydrofolate [periplasm]

1037. 5,6,7,8-Tetrahydrofolate diffusion extracellular to periplasm
   5,6,7,8-Tetrahydrofolate [extracellular space] <-> 5,6,7,8-Tetrahydrofolate [periplasm]

1038. Thiamin diffusion extracellular to periplasm
   Thiamin [extracellular space] <-> Thiamin [periplasm]

1039. thiamine transport via ABC system, periplasmatic
   ATP [cytosol] + H2O [cytosol] + Thiamin [periplasm] -> ADP [cytosol] + H+ [cytosol] + phosphate [cytosol] + Thiamin [cytosol]

1040. Thiamine export via diffusion, periplasmatic
   Thiamin [cytosol] -> Thiamin [periplasm]

1041. L-threonine diffusion extracellular to periplasm
   L-threonine [extracellular space] <-> L-threonine [periplasm]

1042. L-threonine reversible transport via proton symport, periplasmatic
   H+ [periplasm] + L-threonine [periplasm] <-> H+ [cytosol] + L-threonine [cytosol]

1043. beta-glucuronidase reaction product export thiomethyl-sulphoxide-conjugate-acetaminophen, periplasmatic
   thiomethyl-sulphoxide-conjugate-acetaminophen [cytosol] -> thiomethyl-sulphoxide-conjugate-acetaminophen [periplasm]

1044. thiomethyl-sulphoxide-conjugate-acetaminophen diffusion extracellular to periplasm
   thiomethyl-sulphoxide-conjugate-acetaminophen [extracellular space] <-> thiomethyl-sulphoxide-conjugate-acetaminophen [periplasm]

1045. Thymidine diffusion extracellular to periplasm
   Thymidine [extracellular space] <-> Thymidine [periplasm]

1046. Thymidine Transport in via Proton Symport Reversible, periplasmatic
   H+ [periplasm] + Thymidine [periplasm] <-> H+ [cytosol] + Thymidine [cytosol]

1047. Thymidine Transport in via Sodium Symport, periplasmatic
   Sodium [periplasm] + Thymidine [periplasm] -> Sodium [cytosol] + Thymidine [cytosol]

1048. beta-glucuronidase reaction product export Tolfenamic Acid 1A, periplasmatic
   Tolfenamic Acid 1A [cytosol] -> Tolfenamic Acid 1A [periplasm]

1049. Tolfenamic Acid 1A diffusion extracellular to periplasm
   Tolfenamic Acid 1A [extracellular space] <-> Tolfenamic Acid 1A [periplasm]

1050. beta-glucuronidase reaction product export Tolfenamic Acid 1B, periplasmatic
   Tolfenamic Acid 1B [cytosol] -> Tolfenamic Acid 1B [periplasm]

1051. Tolfenamic Acid 1B diffusion extracellular to periplasm
   Tolfenamic Acid 1B [extracellular space] <-> Tolfenamic Acid 1B [periplasm]

1052. beta-glucuronidase reaction product export Tolfenamic Acid 1X, periplasmatic
   Tolfenamic Acid 1X [cytosol] -> Tolfenamic Acid 1X [periplasm]

1053. Tolfenamic Acid 1X diffusion extracellular to periplasm
   Tolfenamic Acid 1X [extracellular space] <-> Tolfenamic Acid 1X [periplasm]

1054. beta-glucuronidase reaction product export Tolfenamic Acid 2A, periplasmatic
   Tolfenamic Acid 2A [cytosol] -> Tolfenamic Acid 2A [periplasm]

1055. Tolfenamic Acid 2A diffusion extracellular to periplasm
   Tolfenamic Acid 2A [extracellular space] <-> Tolfenamic Acid 2A [periplasm]

1056. beta-glucuronidase reaction product export Tolfenamic Acid 2, periplasmatic
   Tolfenamic Acid 2 [cytosol] -> Tolfenamic Acid 2 [periplasm]

1057. Tolfenamic Acid 2 diffusion extracellular to periplasm
   Tolfenamic Acid 2 [extracellular space] <-> Tolfenamic Acid 2 [periplasm]

1058. beta-glucuronidase reaction product export Tolfenamic Acid 3, periplasmatic
   Tolfenamic Acid 3 [cytosol] -> Tolfenamic Acid 3 [periplasm]

1059. Tolfenamic Acid 3 diffusion extracellular to periplasm
   Tolfenamic Acid 3 [extracellular space] <-> Tolfenamic Acid 3 [periplasm]

1060. beta-glucuronidase reaction product export Tolfenamic Acid 4, periplasmatic
   Tolfenamic Acid 4 [cytosol] -> Tolfenamic Acid 4 [periplasm]

1061. Tolfenamic Acid 4 diffusion extracellular to periplasm
   Tolfenamic Acid 4 [extracellular space] <-> Tolfenamic Acid 4 [periplasm]

1062. N-(2-Hydroxymethyl-3-Chlorophenyl)-Anthranilic Acid  diffusion extracellular to periplasm
   N-(2-Hydroxymethyl-3-Chlorophenyl)-Anthranilic Acid [extracellular space] <-> N-(2-Hydroxymethyl-3-Chlorophenyl)-Anthranilic Acid [periplasm]

1063. Glucuronate transport in via proton symport N-(2-Hydroxymethyl-3-Chlorophenyl)-Anthranilic Acid, periplasmatic
   H+ [periplasm] + N-(2-Hydroxymethyl-3-Chlorophenyl)-Anthranilic Acid [periplasm] -> H+ [cytosol] + N-(2-Hydroxymethyl-3-Chlorophenyl)-Anthranilic Acid [cytosol]

1064. N-(2-Hydroxymethyl-3-Chloro-4-Hydroxyphenyl)-Anthranilic Acid  diffusion extracellular to periplasm
   N-(2-Hydroxymethyl-3-Chloro-4-Hydroxyphenyl)-Anthranilic Acid [extracellular space] <-> N-(2-Hydroxymethyl-3-Chloro-4-Hydroxyphenyl)-Anthranilic Acid [periplasm]

1065. Glucuronate transport in via proton symport N-(2-Hydroxymethyl-3-Chloro-4-Hydroxyphenyl)-Anthranilic Acid, periplasmatic
   H+ [periplasm] + N-(2-Hydroxymethyl-3-Chloro-4-Hydroxyphenyl)-Anthranilic Acid [periplasm] -> H+ [cytosol] + N-(2-Hydroxymethyl-3-Chloro-4-Hydroxyphenyl)-Anthranilic Acid [cytosol]

1066. N-(2-Formyl-3-Chlorophenyl) Anthranilic Acid  diffusion extracellular to periplasm
   N-(2-Formyl-3-Chlorophenyl) Anthranilic Acid [extracellular space] <-> N-(2-Formyl-3-Chlorophenyl) Anthranilic Acid [periplasm]

1067. Glucuronate transport in via proton symport N-(2-Formyl-3-Chlorophenyl) Anthranilic Acid, periplasmatic
   H+ [periplasm] + N-(2-Formyl-3-Chlorophenyl) Anthranilic Acid [periplasm] -> H+ [cytosol] + N-(2-Formyl-3-Chlorophenyl) Anthranilic Acid [cytosol]

1068. Tolfenamic Acid M4A diffusion extracellular to periplasm
   Tolfenamic Acid M4A [extracellular space] <-> Tolfenamic Acid M4A [periplasm]

1069. Glucuronate transport in via proton symport Tolfenamic Acid M4A, periplasmatic
   H+ [periplasm] + Tolfenamic Acid M4A [periplasm] -> H+ [cytosol] + Tolfenamic Acid M4A [cytosol]

1070. N-(2-Methyl-3- Chloro-4-Hydroxyphenyl)-Anthranilic Acid  diffusion extracellular to periplasm
   N-(2-Methyl-3- Chloro-4-Hydroxyphenyl)-Anthranilic Acid [extracellular space] <-> N-(2-Methyl-3- Chloro-4-Hydroxyphenyl)-Anthranilic Acid [periplasm]

1071. Glucuronate transport in via proton symport N-(2-Methyl-3- Chloro-4-Hydroxyphenyl)-Anthranilic Acid, periplasmatic
   H+ [periplasm] + N-(2-Methyl-3- Chloro-4-Hydroxyphenyl)-Anthranilic Acid [periplasm] -> H+ [cytosol] + N-(2-Methyl-3- Chloro-4-Hydroxyphenyl)-Anthranilic Acid [cytosol]

1072. Tolfenamic Acid M5A diffusion extracellular to periplasm
   Tolfenamic Acid M5A [extracellular space] <-> Tolfenamic Acid M5A [periplasm]

1073. Glucuronate transport in via proton symport Tolfenamic Acid M5A, periplasmatic
   H+ [periplasm] + Tolfenamic Acid M5A [periplasm] -> H+ [cytosol] + Tolfenamic Acid M5A [cytosol]

1074. Tolfenamic Acid M5B diffusion extracellular to periplasm
   Tolfenamic Acid M5B [extracellular space] <-> Tolfenamic Acid M5B [periplasm]

1075. Glucuronate transport in via proton symport Tolfenamic Acid M5B, periplasmatic
   H+ [periplasm] + Tolfenamic Acid M5B [periplasm] -> H+ [cytosol] + Tolfenamic Acid M5B [cytosol]

1076. N-(2-Methyl-3-Chloro-5-Hydroxyphenyl)-Anthranilic Acid  diffusion extracellular to periplasm
   N-(2-Methyl-3-Chloro-5-Hydroxyphenyl)-Anthranilic Acid [extracellular space] <-> N-(2-Methyl-3-Chloro-5-Hydroxyphenyl)-Anthranilic Acid [periplasm]

1077. Glucuronate transport in via proton symport N-(2-Methyl-3-Chloro-5-Hydroxyphenyl)-Anthranilic Acid, periplasmatic
   H+ [periplasm] + N-(2-Methyl-3-Chloro-5-Hydroxyphenyl)-Anthranilic Acid [periplasm] -> H+ [cytosol] + N-(2-Methyl-3-Chloro-5-Hydroxyphenyl)-Anthranilic Acid [cytosol]

1078. beta-glucuronidase reaction product export N-(2-Methyl-3-Chloro-5-Hydroxyphenyl)-Anthranilic Acid, periplasmatic
   N-(2-Methyl-3-Chloro-5-Hydroxyphenyl)-Anthranilic Acid [cytosol] -> N-(2-Methyl-3-Chloro-5-Hydroxyphenyl)-Anthranilic Acid [periplasm]

1079. N-(2-Carboxy-3-Chlorophenyl)-Anthranilic Acid  diffusion extracellular to periplasm
   N-(2-Carboxy-3-Chlorophenyl)-Anthranilic Acid [extracellular space] <-> N-(2-Carboxy-3-Chlorophenyl)-Anthranilic Acid [periplasm]

1080. Glucuronate transport in via proton symport N-(2-Carboxy-3-Chlorophenyl)-Anthranilic Acid, periplasmatic
   H+ [periplasm] + N-(2-Carboxy-3-Chlorophenyl)-Anthranilic Acid [periplasm] -> H+ [cytosol] + N-(2-Carboxy-3-Chlorophenyl)-Anthranilic Acid [cytosol]

1081. N-(2-Methyl-3-Chloro-4-Metoxyphenyl)-Anthranilic Acid  diffusion extracellular to periplasm
   N-(2-Methyl-3-Chloro-4-Metoxyphenyl)-Anthranilic Acid [extracellular space] <-> N-(2-Methyl-3-Chloro-4-Metoxyphenyl)-Anthranilic Acid [periplasm]

1082. Glucuronate transport in via proton symport N-(2-Methyl-3-Chloro-4-Metoxyphenyl)-Anthranilic Acid, periplasmatic
   H+ [periplasm] + N-(2-Methyl-3-Chloro-4-Metoxyphenyl)-Anthranilic Acid [periplasm] -> H+ [cytosol] + N-(2-Methyl-3-Chloro-4-Metoxyphenyl)-Anthranilic Acid [cytosol]

1083. beta-glucuronidase reaction product export Tolfenamic Acid, periplasmatic
   Tolfenamic Acid [cytosol] -> Tolfenamic Acid [periplasm]

1084. Tolfenamic Acid diffusion extracellular to periplasm
   Tolfenamic Acid [extracellular space] <-> Tolfenamic Acid [periplasm]

1085. Telmisartan Glucuronide diffusion extracellular to periplasm
   Telmisartan Glucuronide [extracellular space] <-> Telmisartan Glucuronide [periplasm]

1086. Glucuronate transport in via proton symport Telmisartan Glucuronide, periplasmatic
   H+ [periplasm] + Telmisartan Glucuronide [periplasm] -> H+ [cytosol] + Telmisartan Glucuronide [cytosol]

1087. beta-glucuronidase reaction product export Telmisartan, periplasmatic
   Telmisartan [cytosol] -> Telmisartan [periplasm]

1088. Telmisartan diffusion extracellular to periplasm
   Telmisartan [extracellular space] <-> Telmisartan [periplasm]

1089. beta-glucuronidase reaction product export thiomethyl-conjugate-acetaminophen, periplasmatic
   thiomethyl-conjugate-acetaminophen [cytosol] -> thiomethyl-conjugate-acetaminophen [periplasm]

1090. thiomethyl-conjugate-acetaminophen diffusion extracellular to periplasm
   thiomethyl-conjugate-acetaminophen [extracellular space] <-> thiomethyl-conjugate-acetaminophen [periplasm]

1091. Trimethylamine N-oxide diffusion extracellular to periplasm
   Trimethylamine N-oxide [extracellular space] <-> Trimethylamine N-oxide [periplasm]

1092. trimethylamine diffusion extracellular to periplasm
   trimethylamine [extracellular space] <-> trimethylamine [periplasm]

1093. Tolcapone N-Acetyl Amino Glucuronide diffusion extracellular to periplasm
   Tolcapone N-Acetyl Amino Glucuronide [extracellular space] <-> Tolcapone N-Acetyl Amino Glucuronide [periplasm]

1094. Glucuronate transport in via proton symport Tolcapone N-Acetyl Amino Glucuronide, periplasmatic
   H+ [periplasm] + Tolcapone N-Acetyl Amino Glucuronide [periplasm] -> H+ [cytosol] + Tolcapone N-Acetyl Amino Glucuronide [cytosol]

1095. beta-glucuronidase reaction product export Tolcapone N-Acetyl Amino Metabolite, periplasmatic
   Tolcapone N-Acetyl Amino Metabolite [cytosol] -> Tolcapone N-Acetyl Amino Metabolite [periplasm]

1096. Tolcapone N-Acetyl Amino Metabolite diffusion extracellular to periplasm
   Tolcapone N-Acetyl Amino Metabolite [extracellular space] <-> Tolcapone N-Acetyl Amino Metabolite [periplasm]

1097. Tolcapone Amine Glucuronide diffusion extracellular to periplasm
   Tolcapone Amine Glucuronide [extracellular space] <-> Tolcapone Amine Glucuronide [periplasm]

1098. Glucuronate transport in via proton symport Tolcapone Amine Glucuronide, periplasmatic
   H+ [periplasm] + Tolcapone Amine Glucuronide [periplasm] -> H+ [cytosol] + Tolcapone Amine Glucuronide [cytosol]

1099. beta-glucuronidase reaction product export Tolcapone Amine Derivative, periplasmatic
   Tolcapone Amine Derivative [cytosol] -> Tolcapone Amine Derivative [periplasm]

1100. Tolcapone Amine Derivative diffusion extracellular to periplasm
   Tolcapone Amine Derivative [extracellular space] <-> Tolcapone Amine Derivative [periplasm]

1101. Tolcapone 3-Beta-D-Glucuronide diffusion extracellular to periplasm
   Tolcapone 3-Beta-D-Glucuronide [extracellular space] <-> Tolcapone 3-Beta-D-Glucuronide [periplasm]

1102. Glucuronate transport in via proton symport Tolcapone 3-Beta-D-Glucuronide, periplasmatic
   H+ [periplasm] + Tolcapone 3-Beta-D-Glucuronide [periplasm] -> H+ [cytosol] + Tolcapone 3-Beta-D-Glucuronide [cytosol]

1103. beta-glucuronidase reaction product export Tolcapone?Ñ?è, periplasmatic
   Tolcapone [cytosol] -> Tolcapone [periplasm]

1104. Tolcapone?Ñ?è diffusion extracellular to periplasm
   Tolcapone [extracellular space] <-> Tolcapone [periplasm]

1105. beta-glucuronidase reaction product export Tempol Hydroxylamine, periplasmatic
   Tempol Hydroxylamine [cytosol] -> Tempol Hydroxylamine [periplasm]

1106. Tempol Hydroxylamine diffusion extracellular to periplasm
   Tempol Hydroxylamine [extracellular space] <-> Tempol Hydroxylamine [periplasm]

1107. Tempol 1-O-Glucuronide And 4-O-Glucoside diffusion extracellular to periplasm
   Tempol 1-O-Glucuronide And 4-O-Glucoside [extracellular space] <-> Tempol 1-O-Glucuronide And 4-O-Glucoside [periplasm]

1108. Glucuronate transport in via proton symport Tempol 1-O-Glucuronide And 4-O-Glucoside, periplasmatic
   H+ [periplasm] + Tempol 1-O-Glucuronide And 4-O-Glucoside [periplasm] -> H+ [cytosol] + Tempol 1-O-Glucuronide And 4-O-Glucoside [cytosol]

1109. Tempol 4-O-Glucuronide diffusion extracellular to periplasm
   Tempol 4-O-Glucuronide [extracellular space] <-> Tempol 4-O-Glucuronide [periplasm]

1110. Glucuronate transport in via proton symport Tempol 4-O-Glucuronide, periplasmatic
   H+ [periplasm] + Tempol 4-O-Glucuronide [periplasm] -> H+ [cytosol] + Tempol 4-O-Glucuronide [cytosol]

1111. beta-glucuronidase reaction product export Tempol 4-O-Glucoside, periplasmatic
   Tempol 4-O-Glucoside [cytosol] -> Tempol 4-O-Glucoside [periplasm]

1112. Tempol 4-O-Glucoside diffusion extracellular to periplasm
   Tempol 4-O-Glucoside [extracellular space] <-> Tempol 4-O-Glucoside [periplasm]

1113. Trehalose diffusion extracellular to periplasm
   Trehalose [extracellular space] <-> Trehalose [periplasm]

1114. trehalose transport via PEP:Pyr PTS, periplasmatic, EC 2.7.1.69
   Phosphoenolpyruvate [cytosol] + Trehalose [periplasm] -> Pyruvate [cytosol] + alpha,alpha-Trehalose 6-phosphate [cytosol]

1115. L-tryptophan diffusion extracellular to periplasm
   L-tryptophan [extracellular space] <-> L-tryptophan [periplasm]

1116. L-tryptophan reversible transport via proton symport, periplasmatic
   H+ [periplasm] + L-tryptophan [periplasm] <-> H+ [cytosol] + L-tryptophan [cytosol]

1117. thiomethyl-sulphoxide-acetaminophen-glucuronide diffusion extracellular to periplasm
   thiomethyl-sulphoxide-acetaminophen-glucuronide [extracellular space] <-> thiomethyl-sulphoxide-acetaminophen-glucuronide [periplasm]

1118. Glucuronate transport in via proton symport thiomethyl-sulphoxide-acetaminophen-glucuronide, periplasmatic
   H+ [periplasm] + thiomethyl-sulphoxide-acetaminophen-glucuronide [periplasm] -> H+ [cytosol] + thiomethyl-sulphoxide-acetaminophen-glucuronide [cytosol]

1119. thiosulfate(2-) diffusion extracellular to periplasm
   thiosulfate(2-) [extracellular space] <-> thiosulfate(2-) [periplasm]

1120. thiosulfate transport via ABC system, periplasmatic, EC 3.6.3.25
   ATP [cytosol] + H2O [cytosol] + thiosulfate(2-) [periplasm] -> ADP [cytosol] + H+ [cytosol] + phosphate [cytosol] + thiosulfate(2-) [cytosol]

1121. tetradecanoate (n-C14:0) diffusion extracellular to periplasm
   tetradecanoate (n-C14:0) [extracellular space] <-> tetradecanoate (n-C14:0) [periplasm]

1122. Tetradecanoate transport via proton symport, periplasmatic
   H+ [periplasm] + tetradecanoate (n-C14:0) [periplasm] -> H+ [cytosol] + tetradecanoate (n-C14:0) [cytosol]

1123. L-tyrosine diffusion extracellular to periplasm
   L-tyrosine [extracellular space] <-> L-tyrosine [periplasm]

1124. L-tyrosine reversible transport via proton symport, periplasmatic
   H+ [periplasm] + L-tyrosine [periplasm] <-> H+ [cytosol] + L-tyrosine [cytosol]

1125. uracil diffusion extracellular to periplasm
   uracil [extracellular space] <-> uracil [periplasm]

1126. uracil transport in via proton symport, periplasmatic
   H+ [periplasm] + uracil [periplasm] -> H+ [cytosol] + uracil [cytosol]

1127. Uridine diffusion extracellular to periplasm
   Uridine [extracellular space] <-> Uridine [periplasm]

1128. Uridine Transport in via Proton Symport Reversible, periplasmatic
   H+ [periplasm] + Uridine [periplasm] <-> H+ [cytosol] + Uridine [cytosol]

1129. Uridine Transport in via Sodium Symport, periplasmatic
   Sodium [periplasm] + Uridine [periplasm] -> Sodium [cytosol] + Uridine [cytosol]

1130. L-valine diffusion extracellular to periplasm
   L-valine [extracellular space] <-> L-valine [periplasm]

1131. L-valine transport via ABC system, periplasmatic
   ATP [cytosol] + H2O [cytosol] + L-valine [periplasm] -> ADP [cytosol] + H+ [cytosol] + phosphate [cytosol] + L-valine [cytosol]

1132. L-valine reversible transport via proton symport, periplasmatic
   H+ [periplasm] + L-valine [periplasm] <-> H+ [cytosol] + L-valine [cytosol]

1133. Xanthine diffusion extracellular to periplasm
   Xanthine [extracellular space] <-> Xanthine [periplasm]

1134. xanthine transport in via proton symport, periplasmatic
   H+ [periplasm] + Xanthine [periplasm] -> H+ [cytosol] + Xanthine [cytosol]

1135. aldehydo-D-xylose diffusion extracellular to periplasm
   aldehydo-D-xylose [extracellular space] <-> aldehydo-D-xylose [periplasm]

1136. D-xylose transport via ABC system, periplasmatic
   ATP [cytosol] + H2O [cytosol] + aldehydo-D-xylose [periplasm] -> ADP [cytosol] + H+ [cytosol] + phosphate [cytosol] + aldehydo-D-xylose [cytosol]

1137. D-Xylose Reversible Transport, periplasmatic
   aldehydo-D-xylose [periplasm] <-> aldehydo-D-xylose [cytosol]

1138. Zinc diffusion extracellular to periplasm
   Zinc [extracellular space] <-> Zinc [periplasm]

1139. zinc transport via ABC system, periplasmatic, EC 3.6.3.5
   ATP [cytosol] + H2O [cytosol] + Zinc [periplasm] -> ADP [cytosol] + H+ [cytosol] + phosphate [cytosol] + Zinc [cytosol]